One subsystem of Path2Models BMID000000142627, a genome-scale metabolic model of Psychromonas sp. CNPT3: 3 reactions and 1 gene.
The model assigns no subsystems; reactions are grouped by the KEGG pathway of their KEGG reaction, so a group may be only a fragment of its pathway. Arrows are two-way because the pipeline did not curate directions.

- H2O + 2-hydroxylamino-4,6-dinitrotoluene + 2 NAD(+) <=> 2 H(+) + 2 NADH(2-) + 2,4,6-trinitrotoluene in the intracellular. R08042 (EC 1.-.-.-), encoded by PCNPT3_07310.
- 2 H(+) + 2 NADH(2-) + 2,4,6-trinitrotoluene <=> 4-hydroxylamino-2,6-dinitrotoluene + H2O + 2 NAD(+) in the intracellular. R08017 (EC 1.-.-.-), encoded by PCNPT3_07310.
- 2 H(+) + 2,4,6-trinitrotoluene + 2 NADPH <=> 4-hydroxylamino-2,6-dinitrotoluene + H2O + 2 NADP(+) in the intracellular. R08014 (EC 1.-.-.-, 1.7.1.-), encoded by PCNPT3_07310.

Subsystem: Nitrotoluene degradation